Tepidimicrobiaceae_MAG_04_testmultiplegenomes (TheMEMOLab/SalmonMicrobialGenomeAtlas_SMGA): Fructose and mannose metabolism
Organism: an organism or community that the file does not name
3 reactions and 3 genes.

1. D-Fructose 1-Phosphate D-Glyceraldehyde-3-Phosphate-Lyase, EC 4.1.2.13
   D-Fructose 1-phosphate <=> Dihydroxyacetone phosphate + D-Glyceraldehyde  (cytosol)
   Genes: Tepidimicrobiaceae_MAG_04__testmultiplegenomes.RAST.CDS.523

2. Phosphomannomutase, EC 5.4.2.8
   D-Mannose 1-phosphate <=> D-Mannose 6-phosphate  (cytosol)
   Genes: Tepidimicrobiaceae_MAG_04__testmultiplegenomes.RAST.CDS.934

3. sorbitol-6-phosphate dehydrogenase, EC 1.1.1.140
   NAD+ + D-Sorbitol 6-phosphate <=> D-Fructose 6-phosphate + H+ + NADH  (cytosol)
   Genes: Tepidimicrobiaceae_MAG_04__testmultiplegenomes.RAST.CDS.1816

Genes: Tepidimicrobiaceae_MAG_04__testmultiplegenomes.RAST.CDS.523, Tepidimicrobiaceae_MAG_04__testmultiplegenomes.RAST.CDS.934, Tepidimicrobiaceae_MAG_04__testmultiplegenomes.RAST.CDS.1816